One subsystem of OptFlux repository model STM_v1.0, a genome-scale metabolic model of Salmonella enterica subsp. enterica serovar Typhimurium str. LT2: 56 reactions and 106 genes.

- 4 H [periplasm] + ADP [cytosol] + Phosphate [cytosol] <-> H2O [cytosol] + ATP [cytosol] + 3 H [cytosol]. ATP synthase four protons for one ATP  periplasm (EC 3.6.3.14), encoded by ((atpF [STM3869] and atpE [STM3870] and atpB [STM3871]) and (atpC [STM3864] and atpD [STM3865] and atpG [STM3866] and atpA [STM3867] and atpH [STM3868])) or ((atpF [STM3869] and atpE [STM3870] and atpB [STM3871]) and (atpC [STM3864] and atpD [STM3865] and atpG [STM3866] and atpA [STM3867] and atpH [STM3868]) and atpI [STM3872]).
- L-Carnitine + gamma-butyrobetainyl-CoA <-> gamma-butyrobetaine + L-Carnitinyl-CoA in the cytosol. gamma butyrobetainyl CoA carnitine CoA transferase (EC 2.8.3.21), encoded by caiB [STM0072].
- L-Carnitinyl-CoA <-> D-carnitinyl-CoA in the cytosol. carnitine CoA racemase (EC 5.1.1), encoded by caiD [STM0070].
- L-Carnitine + crotonobetainyl-CoA <-> L-Carnitinyl-CoA + crotonobetaine in the cytosol. crotonobetainyl CoA carnitine CoA transferase (EC 2.8.3.21), encoded by caiB [STM0072].
- L-Carnitinyl-CoA <-> H2O + crotonobetainyl-CoA in the cytosol. Carnityl CoA dehydratse (EC 4.2.1.149), encoded by caiD [STM0070].
- ATP + Coenzyme-A + crotonobetaine -> ADP + Phosphate + crotonobetainyl-CoA in the cytosol. Crotonobetaine CoA Ligase, encoded by caiC [STM0071].
- ATP + Coenzyme-A + L-Carnitine -> ADP + Phosphate + L-Carnitinyl-CoA in the cytosol. Carnitine CoA Ligase, encoded by caiC [STM0071].
- ATP + Coenzyme-A + D-Carnitine -> ADP + Phosphate + D-carnitinyl-CoA in the cytosol. D Carnitine CoA Ligase, encoded by caiC [STM0071].
- 4 H [cytosol] + Ubiquinol-8 [cytosol] + 0.5 O2 [cytosol] -> H2O [cytosol] + Ubiquinone-8 [cytosol] + 4 H [periplasm]. cytochrome oxidase bo3 ubiquinol 8 4 protons  periplasm, encoded by cyoD [STM0440] and cyoC [STM0441] and cyoB [STM0442] and cyoA [STM0443].
- 2 H [cytosol] + Ubiquinone-8 [cytosol] + Formate [periplasm] -> H [periplasm] + CO2 [periplasm] + Ubiquinol-8 [cytosol]. formate dehydrogenase quinone 8  periplasm, encoded by (fdoI [STM4035] and fdoH [STM4036] and fdoG [STM4037]) or (fdnG [STM1570] and fdnH [STM1569] and fdnI [STM1568]).
- Ubiquinone-8 + Glycerol-3-phosphate -> Ubiquinol-8 + Dihydroxyacetone-phosphate in the cytosol. glycerol 3 phosphate dehydrogenase ubiquinone 8, encoded by (glpA [STM2284] and glpB [STM2285] and glpC [STM2286]) or glpD [STM3526].
- H2O [periplasm] + Ubiquinone-8 [cytosol] + D-Glucose [periplasm] -> H [periplasm] + Ubiquinol-8 [cytosol] + D-Gluconate [periplasm]. Glucose dehydrogenase ubiquinone 8 as acceptor  periplasm, encoded by yliI [STM0861] or gcd [STM0169].
- D-Lactate + Ubiquinone-8 -> Pyruvate + Ubiquinol-8 in the cytosol. D lactate dehydrogenase, encoded by dld [STM2167].
- H2O + Pyruvate + Ubiquinone-8 -> CO2 + Acetate + Ubiquinol-8 in the cytosol. pyruvate oxidase, encoded by poxB [STM0935].
- Ubiquinone-8 + L-Lactate -> Pyruvate + Ubiquinol-8 in the cytosol. L Lactate dehydrogenase ubiquinone (EC 1.1.2.3), encoded by lldD [STM3694].
- 2 H [cytosol] + Ubiquinol-8 [cytosol] + Nitrate [cytosol] -> H2O [cytosol] + Ubiquinone-8 [cytosol] + Nitrite [cytosol] + 2 H [periplasm]. Nitrate reductase Ubiquinol 8  periplasm, encoded by (narV [STM1580] and narW [STM1579] and narY [STM1578] and narZ [STM1577]) or (narG [STM1764] and narH [STM1763] and narJ [STM1762] and narI [STM1761]).
- 5 H + 3 Nicotinamide-adenine-dinucleotide--reduced + Nitrite -> Ammonium + 2 H2O + 3 Nicotinamide-adenine-dinucleotide in the cytosol. nitrite Reductase NADH (EC 1.7.1.15, 1.7.1.4), encoded by nirB [STM3474] and nirD [STM3475].
- Nicotinamide-adenine-dinucleotide + Nicotinamide-adenine-dinucleotide-phosphate--reduced -> Nicotinamide-adenine-dinucleotide--reduced + Nicotinamide-adenine-dinucleotide-phosphate in the cytosol. NAD transhydrogenase (EC 1.6.1.1, 1.6.1.2, 1.6.1.3), encoded by udhA [STM4126] or (pntB [STM1480] and pntA [STM1479]).
- H + Nicotinamide-adenine-dinucleotide--reduced + Menaquinone-8 -> Nicotinamide-adenine-dinucleotide + Menaquinol-8 in the cytosol. NADH dehydrogenase menaquinone 8 0 protons, encoded by ndh [STM1211].
- 2 H [cytosol] + Menaquinol-8 [cytosol] + Nitrate [cytosol] -> H2O [cytosol] + Menaquinone-8 [cytosol] + Nitrite [cytosol] + 2 H [periplasm]. Nitrate reductase Menaquinol 8  periplasm, encoded by (narV [STM1580] and narW [STM1579] and narY [STM1578] and narZ [STM1577]) or (narG [STM1764] and narH [STM1763] and narJ [STM1762] and narI [STM1761]).
- 2 H [cytosol] + Menaquinone-8 [cytosol] + Formate [periplasm] -> H [periplasm] + Menaquinol-8 [cytosol] + CO2 [periplasm]. Formate Dehydrogenase menaquinone 8  periplasm, encoded by (fdnG [STM1570] and fdnH [STM1569] and fdnI [STM1568]) or (fdoI [STM4035] and fdoH [STM4036] and fdoG [STM4037]).
- 2 O2 + Menaquinol-8 -> Menaquinone-8 + 2 H + 2 Superoxide-anion in the cytosol. quinol monooxygenase menaquinol 8, encoded by ygiN [STM3180].
- Menaquinone-8 + Glycerol-3-phosphate -> Menaquinol-8 + Dihydroxyacetone-phosphate in the cytosol. glycerol 3 phosphate dehydrogenase menaquinone 8, encoded by glpA [STM2284] and glpB [STM2285] and glpC [STM2286].
- H [periplasm] + Menaquinol-8 [cytosol] + Trimethylamine-N-oxide [periplasm] -> H2O [periplasm] + Menaquinone-8 [cytosol] + trimethylamine [periplasm]. Trimethylamine N oxide reductase menaquinol 8  periplasm, encoded by torC [STM3823] and torA [STM3822].
- Menaquinone-8 + L-Lactate -> Pyruvate + Menaquinol-8 in the cytosol. L Lactate dehydrogenase menaquinone (EC 1.1.2.3), encoded by lldD [STM3694].
- 2 H [cytosol] + Menaquinol-8 [cytosol] + 0.5 O2 [cytosol] -> H2O [cytosol] + Menaquinone-8 [cytosol] + 2 H [periplasm]. cytochrome oxidase bd menaquinol 8 2 protons  periplasm, encoded by STM1792 and STM1793.
- 4 H [cytosol] + Nicotinamide-adenine-dinucleotide--reduced [cytosol] + Menaquinone-8 [cytosol] -> Nicotinamide-adenine-dinucleotide [cytosol] + Menaquinol-8 [cytosol] + 3 H [periplasm]. NADH dehydrogenase menaquinone 8 3 protons  periplasm (EC 1.6.5.3), encoded by nuoN [STM2316.S] and nuoM [STM2317] and nuoL [STM2318] and nuoK [STM2319] and nuoJ [STM2320] and nuoI [STM2321] and nuoH [STM2322] and nuoG [STM2323.S] and nuoF [STM2324] and nuoE [STM2325] and nuoC [STM2326] and nuoB [STM2327] and nuoA [STM2328].
- Menaquinol-8 [cytosol] + Tetrathionate [periplasm] -> Menaquinone-8 [cytosol] + 2 H [periplasm] + 2 Thiosulfate [periplasm]. Tetrathionate Dehydrogenase menaquinone 8  periplasm, encoded by ttrA [STM1383] and ttrB [STM1385] and ttrC [STM1384].
- H + Nicotinamide-adenine-dinucleotide-phosphate--reduced + Menaquinone-8 -> Nicotinamide-adenine-dinucleotide-phosphate + Menaquinol-8 in the cytosol. NADPH Quinone Reductase Menaquinone 8, encoded by mdaB [STM3179].
- 2 H [periplasm] + Menaquinol-8 [cytosol] + Thiosulfate [periplasm] -> Menaquinone-8 [cytosol] + Sulfite [periplasm] + Hydrogen-sulfide [periplasm] + 2 H [cytosol]. Thiosulfate Dehydrogenase menaquinone 8  periplasm, encoded by phsA [STM2065] and phsB [STM2064] and phsC [STM2063].
- 2 H [cytosol] + Menaquinone-8 [cytosol] + H2 [cytosol] -> Menaquinol-8 [cytosol] + 2 H [periplasm]. Hydrogenase menaquinone8 2 protons  periplasm, encoded by (STM1786 and STM1787 and STM1788) or (hybC [STM3147] and hypO [STM3150]) or (STM1538 and STM1539).
- Menaquinol-8 [cytosol] + Dimethyl-sulfoxide [periplasm] -> H2O [periplasm] + Menaquinone-8 [cytosol] + Dimethyl-sulfide [periplasm]. Dimethyl sulfoxide reductase Menaquinol 8, encoded by (STM1499 and STM1498 and STM1497 and STM1496) or (dmsA [STM0964] and dmsB [STM0965] and dmsC [STM0966]) or (STM4305 [STM4305.S] and STM4306 and STM4307) or (STM2528 and STM2530 and STM2529).
- Menaquinol-8 [cytosol] + Trithionate [periplasm] -> Menaquinone-8 [cytosol] + Thiosulfate [periplasm] + Sulfite [periplasm] + 4 H [cytosol]. Trithionate Reductase, encoded by ttrA [STM1383] and ttrC [STM1384] and ttrB [STM1385].
- 2 H [periplasm] + 2-Demethylmenaquinol-8 [cytosol] + Thiosulfate [periplasm] -> Sulfite [periplasm] + 2-Demethylmenaquinone-8 [cytosol] + Hydrogen-sulfide [periplasm] + 2 H [cytosol]. Thiosulfate Dehydrogenase Demethylmenaquinol 8  periplasm, encoded by phsA [STM2065] and phsB [STM2064] and phsC [STM2063].
- 2-Demethylmenaquinone-8 + Glycerol-3-phosphate -> 2-Demethylmenaquinol-8 + Dihydroxyacetone-phosphate in the cytosol. glycerol 3 phosphate dehydrogenase demethylmenaquinone 8 (EC 1.1.99.5), encoded by glpA [STM2284] and glpB [STM2285] and glpC [STM2286].
- H [periplasm] + 2-Demethylmenaquinol-8 [cytosol] + Trimethylamine-N-oxide [periplasm] -> H2O [periplasm] + 2-Demethylmenaquinone-8 [cytosol] + trimethylamine [periplasm]. Trimethylamine N oxide reductase demethylmenaquinol 8  periplasm, encoded by torC [STM3823] and torA [STM3822].
- 4 H [cytosol] + Nicotinamide-adenine-dinucleotide--reduced [cytosol] + 2-Demethylmenaquinone-8 [cytosol] -> Nicotinamide-adenine-dinucleotide [cytosol] + 2-Demethylmenaquinol-8 [cytosol] + 3 H [periplasm]. NADH dehydrogenase demethylmenaquinone 8 3 protons  periplasm (EC 1.6.5.3), encoded by nuoN [STM2316.S] and nuoM [STM2317] and nuoL [STM2318] and nuoK [STM2319] and nuoJ [STM2320] and nuoI [STM2321] and nuoH [STM2322] and nuoG [STM2323.S] and nuoF [STM2324] and nuoE [STM2325] and nuoC [STM2326] and nuoB [STM2327] and nuoA [STM2328].
- 2-Demethylmenaquinol-8 [cytosol] + Tetrathionate [periplasm] -> 2-Demethylmenaquinone-8 [cytosol] + 2 H [periplasm] + 2 Thiosulfate [periplasm]. Tetrathionate Dehydrogenase Demethylmenaquinol 8 periplasm, encoded by ttrA [STM1383] and ttrB [STM1385] and ttrC [STM1384].
- H + Nicotinamide-adenine-dinucleotide--reduced + 2-Demethylmenaquinone-8 -> Nicotinamide-adenine-dinucleotide + 2-Demethylmenaquinol-8 in the cytosol. NADH dehydrogenase demethylmenaquinone 8 0 protons, encoded by ndh [STM1211].
- 2-Demethylmenaquinol-8 [cytosol] + Dimethyl-sulfoxide [periplasm] -> H2O [periplasm] + Dimethyl-sulfide [periplasm] + 2-Demethylmenaquinone-8 [cytosol]. Dimethyl sulfoxide reductase Demethylmenaquinol 8, encoded by (dmsA [STM0964] and dmsB [STM0965] and dmsC [STM0966]) or (STM4305 [STM4305.S] and STM4306 and STM4307) or (STM2528 and STM2530 and STM2529).
- H + Nicotinamide-adenine-dinucleotide-phosphate--reduced + 2-Demethylmenaquinone-8 -> Nicotinamide-adenine-dinucleotide-phosphate + 2-Demethylmenaquinol-8 in the cytosol. NADPH Quinone Reductase 2 Demethylmenaquinone 8, encoded by mdaB [STM3179].
- 2 H [periplasm] + Nicotinamide-adenine-dinucleotide--reduced [cytosol] + Nicotinamide-adenine-dinucleotide-phosphate [cytosol] -> Nicotinamide-adenine-dinucleotide [cytosol] + Nicotinamide-adenine-dinucleotide-phosphate--reduced [cytosol] + 2 H [cytosol]. NAD P transhydrogenase periplasm (EC 1.6.1.1), encoded by pntB [STM1480] and pntA [STM1479].
- H + Nicotinamide-adenine-dinucleotide-phosphate--reduced + Ubiquinone-8 -> Nicotinamide-adenine-dinucleotide-phosphate + Ubiquinol-8 in the cytosol. NADPH Quinone Reductase Ubiquinone 8, encoded by mdaB [STM3179].
- H + Nicotinamide-adenine-dinucleotide-phosphate--reduced + Oxidized-thioredoxin -> Nicotinamide-adenine-dinucleotide-phosphate + Reduced-thioredoxin in the cytosol. thioredoxin reductase NADPH (EC 1.6.4.5, 1.8.1.9), encoded by (trxA [STM3915] and (trxB [STM0958] and trxB [STM0958])) or trxC [STM2649].
- 2 H [cytosol] + H2 [cytosol] + 2-Demethylmenaquinone-8 [cytosol] -> 2-Demethylmenaquinol-8 [cytosol] + 2 H [periplasm]. Hydrogenase Demethylmenaquinone 8 2 protons  periplasm (EC 1.18.99.1), encoded by (STM1786 and STM1787 and STM1788) or (hybC [STM3147] and hypO [STM3150]) or (STM1538 and STM1539).
- 2 H [periplasm] + Ubiquinol-8 [cytosol] + Thiosulfate [periplasm] -> Ubiquinone-8 [cytosol] + Sulfite [periplasm] + Hydrogen-sulfide [periplasm] + 2 H [cytosol]. Thiosulfate Dehydrogenase ubiquinone 8  periplasm, encoded by phsA [STM2065] and phsB [STM2064] and phsC [STM2063].
- 4 H [cytosol] + Nicotinamide-adenine-dinucleotide--reduced [cytosol] + Ubiquinone-8 [cytosol] -> Nicotinamide-adenine-dinucleotide [cytosol] + Ubiquinol-8 [cytosol] + 3 H [periplasm]. NADH dehydrogenase ubiquinone 8 3 protons  periplasm (EC 1.6.5.3), encoded by nuoN [STM2316.S] and nuoM [STM2317] and nuoL [STM2318] and nuoK [STM2319] and nuoJ [STM2320] and nuoI [STM2321] and nuoH [STM2322] and nuoG [STM2323.S] and nuoF [STM2324] and nuoE [STM2325] and nuoC [STM2326] and nuoB [STM2327] and nuoA [STM2328].
- H + Nicotinamide-adenine-dinucleotide--reduced + Ubiquinone-8 -> Nicotinamide-adenine-dinucleotide + Ubiquinol-8 in the cytosol. NADH dehydrogenase ubiquinone 8, encoded by ndh [STM1211].
- ATP + Diphosphate <-> ADP + Inorganic-triphosphate in the cytosol. polyphosphate kinase, encoded by ppk [STM2501].
- Phosphate + ATP -> ADP + Diphosphate in the cytosol. polyphosphate kinase, encoded by ppk [STM2501].
- 2 O2 + Ubiquinol-8 -> Ubiquinone-8 + 2 H + 2 Superoxide-anion in the cytosol. quinol monooxygenase Ubiquinol 8, encoded by ygiN [STM3180].
- Ubiquinone-8 + Succinate -> Fumarate + Ubiquinol-8 in the cytosol. succinate dehydrogenase irreversible, encoded by sdhC [STM0732] and sdhD [STM0733] and sdhA [STM0734] and sdhB [STM0735].
- 2 H [cytosol] + Ubiquinol-8 [cytosol] + 0.5 O2 [cytosol] -> H2O [cytosol] + Ubiquinone-8 [cytosol] + 2 H [periplasm]. cytochrome oxidase bd ubiquinol 8 2 protons  periplasm, encoded by (STM1792 and STM1793) or (cydA [STM0740] and cydB [STM0741]).
- Ubiquinol-8 [cytosol] + Tetrathionate [periplasm] -> Ubiquinone-8 [cytosol] + 2 H [periplasm] + 2 Thiosulfate [periplasm]. Tetrathionate Dehydrogenase ubiquinone 8  periplasm, encoded by ttrA [STM1383] and ttrB [STM1385] and ttrC [STM1384].
- 2 H [cytosol] + Ubiquinone-8 [cytosol] + H2 [cytosol] -> Ubiquinol-8 [cytosol] + 2 H [periplasm]. hydrogenase ubiquinone 8 2 protons  periplasm, encoded by (STM1786 and STM1787 and STM1788) or (hybC [STM3147] and hypO [STM3150]) or (hycG [STM2847] and hycF [STM2848] and hycE [STM2849] and hycD [STM2850] and hycC [STM2851] and hycB [STM2852]) or (STM1538 and STM1539).
- Ubiquinol-8 [cytosol] + Trithionate [extracellular] -> Ubiquinone-8 [cytosol] + Sulfite [extracellular] + Thiosulfate [extracellular] + 4 H [cytosol]. Trithionate Reductase, encoded by ttrA [STM1383] and ttrC [STM1384] and ttrB [STM1385].

Genes: atpF, atpE, atpB, atpC, atpD, atpG, atpA, atpH, atpI, caiB, caiC, caiD, cyoD, cyoC, cyoB, cyoA, fdoI, fdoH, fdoG, fdnG, fdnH, fdnI, glpA, glpB, glpC, glpD, yliI, gcd, dld, lldD, ndh, nuoN, nuoM, nuoL, nuoK, nuoJ, nuoI, nuoH, nuoG, nuoF, nuoE, nuoC, nuoB, nuoA, mdaB, udhA, pntB, pntA, narV, narW, narY, narZ, narG, narH, narJ, narI, nirB, nirD, poxB, ppk, ygiN, sdhC, sdhD, sdhA, sdhB, torC, torA, trxA, trxB, trxC, STM1792, STM1793, cydA, cydB, ttrA, ttrB, ttrC, phsA, phsB, phsC, STM1786, STM1787, STM1788, hybC, hypO, hycG, hycF, hycE, hycD, hycC, hycB, STM1538, STM1539, STM1499, STM1498, STM1497, STM1496, dmsA, dmsB, dmsC, STM4305, STM4306, STM4307, STM2528, STM2530, STM2529

Subsystem: Oxidative Phosphorylation